One subsystem of Model Exported from COBRA Toolbox (arendma/COMMIT), a genome-scale metabolic model of Chlamydomonas reinhardtii: 26 reactions and 17 genes.

reaction | equation | compartment | EC | gene rule | PMID
5-Amino-2-oxopentanoate:2-oxoglutarate aminotransferase, chloroplast | 2-Oxoglutarate + L-Histidinol phosphate <-> L-Glutamate + 3-(Imidazol-4-yl)-2-oxopropyl phosphate | chloroplast | 2.6.1.9 | Cre16.g672385.t1.1 | -
1-(5-phospho-D-ribosyl)-ATP:diphosphate phospho-alpha-D-ribosyl-transferase | ATP + 5-Phospho-alpha-D-ribose 1-diphosphate -> Diphosphate + 1-(5-Phosphoribosyl)-ATP | cytosol | - | Cre09.g410650.t1.2 or Cre09.g410650.t2.1 or Cre09.g410650.t3.1 | -
phosphoribosyl-ATP diphosphatase, cytosol | H2O + 1-(5-Phosphoribosyl)-ATP -> H+ + Diphosphate + 1-(5-Phosphoribosyl)-AMP | cytosol | - | Cre13.g576650.t1.2 | -
phosphoribosyl-AMP cyclohydrolase, cytosol | H2O + 1-(5-Phosphoribosyl)-AMP -> 1-(5-Phosphoribosyl)-5-[(5-phosphoribosylamino)methylideneamino]imidazole-4-carboxamide | cytosol | - | Cre13.g576650.t1.2 | -
1-(5-phosphoribosyl)-5-[(5-phosphoribosylamino)methylideneamino]imidazole-4-carboxamide isomerase, cytosol | 1-(5-Phosphoribosyl)-5-[(5-phosphoribosylamino)methylideneamino]imidazole-4-carboxamide -> 5-[(5-phospho-1-deoxyribulos-1-ylamino)methylideneamino]-1-(5-phosphoribosyl)imidazole-4-carboxamide | cytosol | - | Cre11.g481500.t1.2 or Cre12.g495300.t1.2 | -
imizadole glycerol phosphate synthase, cytosol | L-Glutamine + 5-[(5-phospho-1-deoxyribulos-1-ylamino)methylideneamino]-1-(5-phosphoribosyl)imidazole-4-carboxamide -> 5-Amino-1-(5-Phospho-D-ribosyl)imidazole-4-carboxamide + D-erythro-1-(Imidazol-4-yl)glycerol 3-phosphate + L-Glutamate + H+ | cytosol | - | Cre11.g481500.t1.2 | -
imidazoleglycerol-phosphate dehydratase, cytosol | D-erythro-1-(Imidazol-4-yl)glycerol 3-phosphate -> H2O + 3-(Imidazol-4-yl)-2-oxopropyl phosphate | cytosol | - | Cre02.g103850.t1.2 | -
5-Amino-2-oxopentanoate:2-oxoglutarate aminotransferase, cytosol | 2-Oxoglutarate + L-Histidinol phosphate <-> L-Glutamate + 3-(Imidazol-4-yl)-2-oxopropyl phosphate | cytosol | - | Cre16.g672385.t1.1 | -
histidinol-phosphatase, cytosol | H+ + H2O + L-Histidinol phosphate -> L-Histidinol + Phosphate | cytosol | 3.1.3.15 | - | -
histidinol dehydrogenase, cytosol | H2O + L-Histidinol + 2 NAD+ -> 4 H+ + L-Histidine + 2 NADH | cytosol | 1.1.1.23 | Cre02.g077350.t1.2 | -
histidine decarboxylase | 2 H+ + L-Histidine -> CO2 + Histamine | cytosol | 4.1.1.22, 4.1.1.28 | Cre01.g038250.t1.2 | -
amine oxidase | H2O + Histamine + O2 -> H+ + Hydrogen peroxide + Imidazole-4-acetaldehyde + Ammonium | cytosol | 1.4.3.22, 1.4.3.6 | Cre13.g572750.t1.1 or Cre13.g572750.t2.1 or Cre13.g572750.t3.1 | -
aldehyde dehydrogenase (NAD+), Imidazole-4-acetate forming | H2O + Imidazole-4-acetaldehyde + NAD+ -> 2 H+ + Imidazole-4-acetate + NADH | cytosol | - | Cre12.g500150.t1.1 | -
histidine---tRNA ligase | ATP + L-Histidine + tRNA(His) -> AMP + H+ + L-Histidyl-tRNA(His) + Diphosphate | cytosol | - | Cre02.g142352.t1.1 | -
Histidine-tRNA aminoacylhydrolase | H2O + L-Histidyl-tRNA(His) -> L-Histidine + tRNA(His) | cytosol | - | Cre17.g747297.t1.1 or Cre02.g076600.t1.2 | -
histidase | L-Histidine -> Ammonium + Urocanate | cytosol | - | - | -
urocanase | H2O + Urocanate -> 4-Imidazolone-5-propanoate + H+ | cytosol | 4.2.1.49 | - | -
4-oxoglutaramate generation (non-enzymatic) | 4-Imidazolone-5-propanoate + H+ + 3 H2O + 2 NAD+ -> 4-oxoglutaramate + Formate + 2 NADH + Ammonium | cytosol | - | - | -
Hydrolysis (non-enzymatic) | 4-oxoglutaramate + H2O -> 2-Oxoglutarate + Ammonium | cytosol | - | - | -
histidinol-phosphatase, chloroplast | H2O + L-Histidinol phosphate -> L-Histidinol + Phosphate | chloroplast | 3.1.3.15 | - | -
histidinol dehydrogenase, chloroplast | H2O + L-Histidinol + 2 NAD+ -> 3 H+ + L-Histidine + 2 NADH | chloroplast | 1.1.1.23 | Cre02.g077350.t1.2 | -
phosphoribosyl-ATP diphosphatase, chloroplast | H2O + 1-(5-Phosphoribosyl)-ATP -> 4 H+ + Diphosphate + 1-(5-Phosphoribosyl)-AMP | chloroplast | 3.6.1.31 | Cre13.g576650.t1.2 | -
phosphoribosyl-AMP cyclohydrolase, chloroplast | H2O + 1-(5-Phosphoribosyl)-AMP -> 1-(5-Phosphoribosyl)-5-[(5-phosphoribosylamino)methylideneamino]imidazole-4-carboxamide | chloroplast | 3.5.4.19 | Cre13.g576650.t1.2 | -
1-(5-phosphoribosyl)-5-[(5-phosphoribosylamino)methylideneamino]imidazole-4-carboxamide isomerase, chloroplast | 1-(5-Phosphoribosyl)-5-[(5-phosphoribosylamino)methylideneamino]imidazole-4-carboxamide -> 5-[(5-phospho-1-deoxyribulos-1-ylamino)methylideneamino]-1-(5-phosphoribosyl)imidazole-4-carboxamide | chloroplast | 5.3.1.16 | Cre11.g481500.t1.2 or Cre12.g495300.t1.2 | -
imizadole glycerol phosphate synthase, chloroplast | L-Glutamine + 5-[(5-phospho-1-deoxyribulos-1-ylamino)methylideneamino]-1-(5-phosphoribosyl)imidazole-4-carboxamide -> 5-Amino-1-(5-Phospho-D-ribosyl)imidazole-4-carboxamide + D-erythro-1-(Imidazol-4-yl)glycerol 3-phosphate + L-Glutamate + H+ | chloroplast | 2.4.2.-, 4.1.3.-, 4.3.2. | Cre11.g481500.t1.2 | -
imidazoleglycerol-phosphate dehydratase, chloroplast | D-erythro-1-(Imidazol-4-yl)glycerol 3-phosphate -> H2O + 3-(Imidazol-4-yl)-2-oxopropyl phosphate | chloroplast | 4.2.1.19 | Cre02.g103850.t1.2 | -

Subsystem: Histidine metabolism